# Cardiolipin Biosynthesis CL(13:0/14:0/17:0/i-24:0) (SMP0303585)

Organism: Mus musculus
Category: Metabolite Pathway / Metabolic

## Description
Cardiolipin (CL) is an important component of the inner mitochondrial membrane where it constitutes about 20% of the total lipid composition. It is essential for the optimal function of numerous enzymes that are involved in mitochondrial energy metabolism (Wikipedia). Cardiolipin biosynthesis occurs mainly in the mitochondria, but there also exists an alternative synthesis route for CDP-diacylglycerol that takes place in the endoplasmic reticulum. This second route may supplement this pathway. All membrane-localized enzymes are coloured dark green in the image. First, dihydroxyacetone phosphate (or glycerone phosphate) from glycolysis is used by the cytosolic enzyme glycerol-3-phosphate dehydrogenase [NAD(+)] to synthesize sn-glycerol 3-phosphate. Second, the mitochondrial outer membrane enzyme glycerol-3-phosphate acyltransferase esterifies an acyl-group to the sn-1 position of sn-glycerol 3-phosphate to form 1-acyl-sn-glycerol 3-phosphate (lysophosphatidic acid or LPA). Third, the enzyme 1-acyl-sn-glycerol-3-phosphate acyltransferase converts LPA into phosphatidic acid (PA or 1,2-diacyl-sn-glycerol 3-phosphate) by esterifying an acyl-group to the sn-2 position of the glycerol backbone. PA is then transferred to the inner mitochondrial membrane to continue cardiolipin synthesis. Fourth, magnesium-dependent phosphatidate cytidylyltransferase catalyzes the conversion of PA into CDP-diacylglycerol. Fifth, CDP-diacylglycerol--glycerol-3-phosphate 3-phosphatidyltransferase synthesizes phosphatidylglycerophosphate (PGP). Sixth, phosphatidylglycerophosphatase and protein-tyrosine phosphatase dephosphorylates PGP to form phosphatidylglycerol (PG). Last, cardiolipin synthase catalyzes the synthesis of cardiolipin by transferring a phosphatidyl group from a second CDP-diacylglycerol to PG. It requires a divalent metal cation cofactor.

## References
PMID 3027100, PMID 3755721, PMID 3015943, PMID 1721057, PMID 16682971, PMID 16141072